Drug metabolism - cytochrome P450 in Pseudocoprococcus catus
Subsystem of 116085.174 (emmamglass/ProbioticsAndWomensHealth), a genome-scale metabolic model of Pseudocoprococcus catus. It holds 4 reactions and 3 genes.
The model file names no subsystems; reactions are grouped by the subsystem or pathway that their identifiers have in BiGG, VMH, KEGG or MetaCyc, so a group may be only a fragment of its pathway.
The model names genes by KEGG entries, such as bfr:BF1290. These are probably homologs, not this organism's own genes.

1. 2-phenyl-1,3-propanediol monocarbamate:NAD+ oxidoreductase (rxn11834_c), EC 1.1.1.1
   2-Phenyl-1,3-propanediol monocarbamate + NAD <=> 3-Carbamoyl-2-phenylpropionaldehyde + NADH + H+  (cytosol)
   Genes: bfr:BF1290 or rle:pRL100135

2. 4-hydroxy-5-phenyltetrahydro-1,3-oxazin-2-one:NAD+ oxidoreductase (rxn11838_c), EC 1.1.1.1
   4-Hydroxy-5-phenyltetrahydro-1,3-oxazin-2-one + NAD => 5-Phenyl-1,3-oxazinane-2,4-dione + NADH + H+  (cytosol)
   Genes: bfr:BF1290 or rle:pRL100135

3. alcophosphamide:NAD+ oxidoreductase (rxn11809_c), EC 1.1.1.1
   Aldophosphamide + NADH + H+ <=> Alcophosphamide + NAD  (cytosol)
   Genes: bfr:BF1290 or rle:pRL100135

4. 4-Glutathionyl Cyclophosphamide Hydrolase (rxn11808_c), EC 2.5.1.18
   GSH + Aldophosphamide <=> 4-Glutathionyl cyclophosphamide + H2O  (cytosol)
   Genes: hcs:FF32_02025